Riboflavin metabolism in Shuttleworthella satelles DSM 14600
Subsystem of 626523.3 (emmamglass/ProbioticsAndWomensHealth), a genome-scale metabolic model of Shuttleworthella satelles DSM 14600. It holds 5 reactions and 5 genes.
The model file names no subsystems; reactions are grouped by the subsystem or pathway that their identifiers have in BiGG, VMH, KEGG or MetaCyc, so a group may be only a fragment of its pathway.
Gene identifiers with a prefix, such as vag:N646_3470, appear to be sequence matches in KEGG and can belong to other species.

1. GTP 7,8-8,9-dihydrolase (diphosphate-forming), EC 3.5.4.25
   3 H2O + GTP => 2,5-Diamino-6-(5'-phosphoribosylamino)-4-pyrimidineone + PPi + Formate + 3 H+  (cytosol)
   Genes: vag:N646_3470

2. 5-amino-6-(5-phosphoribitylamino)uracil phosphatase, EC 3.1.3.-, 3.1.3.104
   5-Amino-6--5-phosphoribitylaminouracil + H2O => 4--1-D-Ribitylamino-5-aminouracil + Phosphate  (cytosol)
   Genes: hmn:HM131_02740 or nge:Natgr_0733

3. ATP:riboflavin 5'-phosphotransferase, EC 2.7.1.26
   Riboflavin + ATP <=> ADP + FMN  (cytosol)
   Genes: sbr:SY1_23010 or rix:RO1_10190

4. ATP:FMN adenylyltransferase, EC 2.7.7.2
   ATP + FMN => FAD + PPi  (cytosol)
   Genes: sbr:SY1_23010 or rix:RO1_10190

5. Fmn Hydrolase, EC 3.1.3.-, 3.1.3.102, 3.1.3.2
   H2O + FMN => Phosphate + H+ + Riboflavin  (cytosol)
   Genes: nge:Natgr_0733

Genes: sbr:SY1_23010, rix:RO1_10190, vag:N646_3470, hmn:HM131_02740, nge:Natgr_0733